P1_B6 (Mvgnu/glyclact): Butanoate metabolism
Organism: an organism or community that the file does not name
10 reactions and 7 genes.
The model file names no subsystems; reactions are grouped by the subsystem or pathway that their identifiers have in BiGG, VMH, KEGG or MetaCyc, so a group may be only a fragment of its pathway.

reaction | equation | compartment | EC | gene rule | PMID
AAAN | Acetaldehyde + Acetyl-CoA + H+ + NADH <-> S-acetoin + CoA + NAD+ | cytosol | - | - | -
ACTD_1 | Diacetyl + NADH + H+ -> R Acetoin + NAD+ | cytosol | - | ODOCAPHA_03839 | -
BTDD_RR: R R  butanediol dehydrogenase | R R 2 3 Butanediol + NAD+ <-> R Acetoin + H+ + NADH | cytosol | 1.1.1.4 | ODOCAPHA_00624 | -
ALCD4y: Alcohol dehydrogenase (butanol) NADP depnedent | Butanol + NADP+ -> Butanal + H+ + NADPH | cytosol | 1.1.1.-, 1.1.1.1, 1.1.1.188, 1.1.1.2, 1.1.1.21 | - | -
BTS: Butanol synthase | Butanal + H+ + NADH <-> 1-Butanol + NAD+ | cytosol | 1.1.1.- | ODOCAPHA_02885 or ODOCAPHA_04003 | -
BTS_nadph: Butanol synthase (NADPH) | Butanal + H+ + NADPH -> 1-Butanol + NADP+ | cytosol | 1.1.1.-, 1.1.1.1, 1.1.1.188, 1.1.1.2, 1.1.1.21 | - | -
BDH: 3-HYDROXYBUTYRATE-DEHYDROGENASE-RXN | (R)-3-Hydroxybutanoate + NAD+ <-> Acetoacetate + H+ + NADH | cytosol | 1.1.1.30 | ODOCAPHA_02699 | -
HCO3E: HCO3 equilibration reaction | CO2 + H2O <-> H+ + Bicarbonate | cytosol | 4.2.1.1 | ODOCAPHA_03392 or ODOCAPHA_04509 (can also be spontaneous) | -
SAOR | Diacetyl + NADH + H+ -> S-acetoin + NAD+ | cytosol | - | ODOCAPHA_03839 | -
VACOAI_2 | 4 H+ + Vinylacetyl-CoA <-> Crotonyl-CoA | cytosol | - | - | -

Genes: ODOCAPHA_03839, ODOCAPHA_02699, ODOCAPHA_00624, ODOCAPHA_02885, ODOCAPHA_04003, ODOCAPHA_03392, ODOCAPHA_04509